Alanine and Aspartate Metabolism in Achromobacter xylosoxidans
Subsystem of Achromobacter xylosoxidans PCF1_G1417 (cristalzucsd/Achromobacter_xylosoxidans), a genome-scale metabolic model of Achromobacter xylosoxidans. It holds 9 reactions and 9 genes.
The model file names no subsystems; reactions are grouped by the subsystem or pathway that their identifiers have in BiGG, VMH, KEGG or MetaCyc, so a group may be only a fragment of its pathway.

- L-Alanine <-> D-Alanine in the cytoplasm. Alanine racemase (EC 5.1.1.1), encoded by fig|222.451.peg.978 or fig|222.451.peg.3693. Rhea 20252, 20251; KEGG R00401; MetaNetX MNXR95693.
- H2O + D-Alanine + FAD -> FADH2 + Ammonium + Pyruvate in the cytoplasm. D-Amino acid dehydrogenase (EC 1.4.99.1), encoded by fig|222.451.peg.4370. MetaNetX MNXR97073.
- 2-Oxoglutarate + L-Alanine <-> L-Glutamate + Pyruvate in the cytoplasm. L-alanine transaminase (EC 2.6.1.2), encoded by fig|222.451.peg.64. Rhea 19453, 19455; KEGG R00258; MetaNetX MNXR95698.
- 2-Oxoglutarate + L-Aspartate <-> L-Glutamate + Oxaloacetate in the cytoplasm. Aspartate transaminase (EC 2.6.1.1), encoded by fig|222.451.peg.3837 or fig|222.451.peg.3837. Rhea 21824, 21827; KEGG R00355; MetaNetX MNXR96079.
- H2O + L-Asparagine -> Ammonium + L-Aspartate in the periplasm. L-asparaginase (EC 3.5.1.38, 3.5.5.4, 3.5.1.1), encoded by fig|222.451.peg.658 or fig|222.451.peg.1757. Rhea 21017, 21019; KEGG R00485; MetaNetX MNXR96056.
- L-Aspartate -> Ammonium + Fumarate in the cytoplasm. L-aspartase (EC 4.3.1.1), encoded by fig|222.451.peg.766. Rhea 16603, 16604; KEGG R00490; MetaNetX MNXR96099.
- H2O + L-Asparagine -> L-Aspartate + Ammonium in the cytoplasm. L-asparaginase (EC 3.5.1.38, 3.5.5.4, 3.5.1.1), encoded by fig|222.451.peg.658 or fig|222.451.peg.1757. Rhea 21017, 21019; KEGG R00485; MetaNetX MNXR96056.
- L-Aspartate + Ammonium + ATP -> H+ + Diphosphate + AMP + L-Asparagine in the cytoplasm. Asparagine synthetase (EC 6.3.1.1, 6.3.5.4), encoded by fig|222.451.peg.2423. Rhea 11372, 11375; KEGG R00483; MetaNetX MNXR96060.
- L-Aspartate + ATP + L-Glutamine + H2O -> H+ + Diphosphate + L-Glutamate + AMP + L-Asparagine in the cytoplasm. Asparagine synthase (glutamine-hydrolysing) (EC 6.3.5.4), encoded by fig|222.451.peg.2423. Rhea 12231, 12229; KEGG R00578; MetaNetX MNXR96059.